Transport reactions in Homo sapiens (part 16 of 20)
Subsystem of blankName (saracardoso/Metabolic_Models), a genome-scale metabolic model of Homo sapiens. It holds 4034 reactions and 586 genes.

- H+ [extracellular] + Tryptophanyl-Glutamyl-Proline [extracellular] → H+ [cytosol] + Tryptophanyl-Glutamyl-Proline [cytosol]. Transport of TrpGluPro, Extracellular, encoded by SLC15A1 or SLC15A2. Closed in the default model.
- H+ [extracellular] + Tryptophanyl-Glutamyl-Tyrosine [extracellular] → H+ [cytosol] + Tryptophanyl-Glutamyl-Tyrosine [cytosol]. Transport of TrpGlutyr, Extracellular, encoded by SLC15A1 or SLC15A2. Closed in the default model.
- H+ [extracellular] + Tryptophanyl-Glycyl-Leucine [extracellular] → H+ [cytosol] + Tryptophanyl-Glycyl-Leucine [cytosol]. Transport of TrpGlyLeu, Extracellular, encoded by SLC15A1 or SLC15A2. Closed in the default model.
- H+ [extracellular] + Tryptophanyl-Glycyl-Phenylalanine [extracellular] → H+ [cytosol] + Tryptophanyl-Glycyl-Phenylalanine [cytosol]. Transport of TrpGlyPhe, Extracellular, encoded by SLC15A1 or SLC15A2. Closed in the default model.
- H+ [extracellular] + Tryptophanyl-Glycyl-Valine [extracellular] → H+ [cytosol] + Tryptophanyl-Glycyl-Valine [cytosol]. Transport of TrpGlyVal, Extracellular, encoded by SLC15A1 or SLC15A2. Closed in the default model.
- H+ [extracellular] + Tryptophanyl-Histidyl-Methionine [extracellular] → H+ [cytosol] + Tryptophanyl-Histidyl-Methionine [cytosol]. Transport of TrpHisMet, Extracellular, encoded by SLC15A1 or SLC15A2. Closed in the default model.
- H+ [extracellular] + Tryptophanyl-Isoleucyl-Lysine [extracellular] → H+ [cytosol] + Tryptophanyl-Isoleucyl-Lysine [cytosol]. Transport of TrpIleLys, Extracellular, encoded by SLC15A1 or SLC15A2. Closed in the default model.
- H+ [extracellular] + Tryptophanyl-Isoleucyl-Tryptophan [extracellular] → H+ [cytosol] + Tryptophanyl-Isoleucyl-Tryptophan [cytosol]. Transport of TrpIleTrp, Extracellular, encoded by SLC15A1 or SLC15A2. Closed in the default model.
- H+ [extracellular] + Tryptophanyl-Leucyl-Valine [extracellular] → H+ [cytosol] + Tryptophanyl-Leucyl-Valine [cytosol]. Transport of TrpLeuVal, Extracellular, encoded by SLC15A1 or SLC15A2. Closed in the default model.
- H+ [extracellular] + Tryptophanyl-Lysine [extracellular] → H+ [cytosol] + Tryptophanyl-Lysine [cytosol]. Transport of TrpLys, Extracellular, encoded by SLC15A1 or SLC15A2. Closed in the default model.
- H+ [extracellular] + Tryptophanyl-Methionyl-Arginine [extracellular] → H+ [cytosol] + Tryptophanyl-Methionyl-Arginine [cytosol]. Transport of TrpMetArg, Extracellular, encoded by SLC15A1 or SLC15A2. Closed in the default model.
- H+ [extracellular] + Tryptophanyl-Methionyl-Valine [extracellular] → H+ [cytosol] + Tryptophanyl-Methionyl-Valine [cytosol]. Transport of TrpMetVal, Extracellular, encoded by SLC15A1 or SLC15A2. Closed in the default model.
- H+ [extracellular] + Tryptophanyl-Phenylalanine [extracellular] → H+ [cytosol] + Tryptophanyl-Phenylalanine [cytosol]. Transport of TrpPhe, Extracellular, encoded by SLC15A1 or SLC15A2. Closed in the default model.
- H+ [extracellular] + Tryptophanyl-Prolyl-Glycine [extracellular] → H+ [cytosol] + Tryptophanyl-Prolyl-Glycine [cytosol]. Transport of TrpProGly, Extracellular, encoded by SLC15A1 or SLC15A2. Closed in the default model.
- H+ [extracellular] + Tryptophanyl-Prolyl-Leucine [extracellular] → H+ [cytosol] + Tryptophanyl-Prolyl-Leucine [cytosol]. Transport of TrpProLeu, Extracellular, encoded by SLC15A1 or SLC15A2. Closed in the default model.
- H+ [extracellular] + Tryptophanyl-Prolyl-Valine [extracellular] → H+ [cytosol] + Tryptophanyl-Prolyl-Valine [cytosol]. Transport of TrpProVal, Extracellular, encoded by SLC15A1 or SLC15A2. Closed in the default model.
- H+ [extracellular] + Tryptophanyl-Seryl-Tyrosine [extracellular] → H+ [cytosol] + Tryptophanyl-Seryl-Tyrosine [cytosol]. Transport of TrpSertyr, Extracellular, encoded by SLC15A1 or SLC15A2. Closed in the default model.
- H+ [extracellular] + Tryptophanyl-Threonyl-Glutamate [extracellular] → H+ [cytosol] + Tryptophanyl-Threonyl-Glutamate [cytosol]. Transport of TrpThrGlu, Extracellular, encoded by SLC15A1 or SLC15A2. Closed in the default model.
- H+ [extracellular] + Tryptophanyl-Threonyl-Isoleucine [extracellular] → H+ [cytosol] + Tryptophanyl-Threonyl-Isoleucine [cytosol]. Transport of TrpThrIle, Extracellular, encoded by SLC15A1 or SLC15A2. Closed in the default model.
- H+ [extracellular] + Tryptophanyl-Threonyl-Tyrosine [extracellular] → H+ [cytosol] + Tryptophanyl-Threonyl-Tyrosine [cytosol]. Transport of TrpThrtyr, Extracellular, encoded by SLC15A1 or SLC15A2. Closed in the default model.
- H+ [extracellular] + Tryptophanyl-Tyrosyl-Glutamine [extracellular] → H+ [cytosol] + Tryptophanyl-Tyrosyl-Glutamine [cytosol]. Transport of TrptyrGln, Extracellular, encoded by SLC15A1 or SLC15A2. Closed in the default model.
- H+ [extracellular] + Tryptophanyl-Tyrosyl-Tyrosine [extracellular] → H+ [cytosol] + Tryptophanyl-Tyrosyl-Tyrosine [cytosol]. Transport of Trptyrtyr, Extracellular, encoded by SLC15A1 or SLC15A2. Closed in the default model.
- H+ [extracellular] + Tryptophanyl-Valyl-Aspartate [extracellular] → H+ [cytosol] + Tryptophanyl-Valyl-Aspartate [cytosol]. Transport of TrpValAsp, Extracellular, encoded by SLC15A1 or SLC15A2. Closed in the default model.
- H+ [extracellular] + Tyrosyl-Alanine [extracellular] → H+ [cytosol] + Tyrosyl-Alanine [cytosol]. Transport of TyrAla, Extracellular, encoded by SLC15A1 or SLC15A2. Closed in the default model.
- H+ [extracellular] + Tyrosyl-Alaninyl-Phenylalanine [extracellular] → H+ [cytosol] + Tyrosyl-Alaninyl-Phenylalanine [cytosol]. Transport of TyrAlaPhe, Extracellular, encoded by SLC15A1 or SLC15A2. Closed in the default model.
- H+ [extracellular] + Tyrosyl-Arginyl-Glutamate [extracellular] → H+ [cytosol] + Tyrosyl-Arginyl-Glutamate [cytosol]. Transport of TyrArgGlu, Extracellular, encoded by SLC15A1 or SLC15A2. Closed in the default model.
- H+ [extracellular] + Tyrosyl-Arginyl-Serine [extracellular] → H+ [cytosol] + Tyrosyl-Arginyl-Serine [cytosol]. Transport of TyrArgSer, Extracellular, encoded by SLC15A1 or SLC15A2. Closed in the default model.
- H+ [extracellular] + Tyrosyl-Aspartyl-Arginine [extracellular] → H+ [cytosol] + Tyrosyl-Aspartyl-Arginine [cytosol]. Transport of TyrAspArg, Extracellular, encoded by SLC15A1 or SLC15A2. Closed in the default model.
- H+ [extracellular] + Tyrosyl-Cysteinyl-Glycine [extracellular] → H+ [cytosol] + Tyrosyl-Cysteinyl-Glycine [cytosol]. Transport of TyrCysGly, Extracellular, encoded by SLC15A1 or SLC15A2. Closed in the default model.
- H+ [extracellular] + Tyrosyl-Cysteinyl-Threonine [extracellular] → H+ [cytosol] + Tyrosyl-Cysteinyl-Threonine [cytosol]. Transport of TyrCysThr, Extracellular, encoded by SLC15A1 or SLC15A2. Closed in the default model.
- H+ [extracellular] + Tyrosyl-Glutamate [extracellular] → H+ [cytosol] + Tyrosyl-Glutamate [cytosol]. Transport of TyrGlu, Extracellular, encoded by SLC15A1 or SLC15A2. Closed in the default model.
- H+ [extracellular] + Tyrosyl-Leucyl-Arginine [extracellular] → H+ [cytosol] + Tyrosyl-Leucyl-Arginine [cytosol]. Transport of TyrLeuArg, Extracellular, encoded by SLC15A1 or SLC15A2. Closed in the default model.
- H+ [extracellular] + Tyrosyl-Phenylalanyl-Tyrosine [extracellular] → H+ [cytosol] + Tyrosyl-Phenylalanyl-Tyrosine [cytosol]. Transport of TyrPhetyr, Extracellular, encoded by SLC15A1 or SLC15A2. Closed in the default model.
- H+ [extracellular] + Tyrosyl-Threonine [extracellular] → H+ [cytosol] + Tyrosyl-Threonine [cytosol]. Transport of TyrThr, Extracellular, encoded by SLC15A1 or SLC15A2. Closed in the default model.
- H+ [extracellular] + Tyrosyl-Tryptophanyl-Phenylalanine [extracellular] → H+ [cytosol] + Tyrosyl-Tryptophanyl-Phenylalanine [cytosol]. Transport of TyrTrpPhe, Extracellular, encoded by SLC15A1 or SLC15A2. Closed in the default model.
- H+ [extracellular] + Tyrosyl-Tyrosine [extracellular] → H+ [cytosol] + Tyrosyl-Tyrosine [cytosol]. Transport of Tyrtyr, Extracellular, encoded by SLC15A1 or SLC15A2. Closed in the default model.
- H+ [extracellular] + Tyrosyl-Valyl-Methionine [extracellular] → H+ [cytosol] + Tyrosyl-Valyl-Methionine [cytosol]. Transport of TyrValMet, Extracellular, encoded by SLC15A1 or SLC15A2. Closed in the default model.
- H+ [extracellular] + Valyl-Arginyl-Glycine [extracellular] → H+ [cytosol] + Valyl-Arginyl-Glycine [cytosol]. Transport of ValArgGly, Extracellular, encoded by SLC15A1 or SLC15A2. Closed in the default model.
- H+ [extracellular] + Valyl-Histidyl-Asparagine [extracellular] → H+ [cytosol] + Valyl-Histidyl-Asparagine [cytosol]. Transport of ValHisAsn, Extracellular, encoded by SLC15A1 or SLC15A2. Closed in the default model.
- H+ [extracellular] + Valyl-Leucyl-Phenylalanine [extracellular] → H+ [cytosol] + Valyl-Leucyl-Phenylalanine [cytosol]. Transport of ValLeuPhe, Extracellular, encoded by SLC15A1 or SLC15A2. Closed in the default model.
- H+ [extracellular] + Valyl-Lysyl-Tyrosine [extracellular] → H+ [cytosol] + Valyl-Lysyl-Tyrosine [cytosol]. Transport of ValLystyr, Extracellular, encoded by SLC15A1 or SLC15A2. Closed in the default model.
- H+ [extracellular] + Valyl-Phenylalanyl-Arginine [extracellular] → H+ [cytosol] + Valyl-Phenylalanyl-Arginine [cytosol]. Transport of ValPheArg, Extracellular, encoded by SLC15A1 or SLC15A2. Closed in the default model.
- H+ [extracellular] + Valyl-Prolyl-Tryptophan [extracellular] → H+ [cytosol] + Valyl-Prolyl-Tryptophan [cytosol]. Transport of ValProTrp, Extracellular, encoded by SLC15A1 or SLC15A2. Closed in the default model.
- H+ [extracellular] + Valyl-Seryl-Arginine [extracellular] → H+ [cytosol] + Valyl-Seryl-Arginine [cytosol]. Transport of ValSerArg, Extracellular, encoded by SLC15A1 or SLC15A2. Closed in the default model.
- H+ [extracellular] + Valyl-Tryptophanyl-Phenylalanine [extracellular] → H+ [cytosol] + Valyl-Tryptophanyl-Phenylalanine [cytosol]. Transport of ValTrpPhe, Extracellular, encoded by SLC15A1 or SLC15A2. Closed in the default model.
- H+ [extracellular] + Valyl-Tryptophanyl-Valine [extracellular] → H+ [cytosol] + Valyl-Tryptophanyl-Valine [cytosol]. Transport of ValTrpVal, Extracellular, encoded by SLC15A1 or SLC15A2. Closed in the default model.
- H+ [extracellular] + Valyl-Valine [extracellular] → H+ [cytosol] + Valyl-Valine [cytosol]. Transport of ValVal, Extracellular, encoded by SLC15A1 or SLC15A2. Closed in the default model.
- H+ [extracellular] + Tryptophanyl-Glycyl-Aspartate [extracellular] → H+ [cytosol] + Tryptophanyl-Glycyl-Aspartate [cytosol]. Transport of TrpGlyAsp, Extracellular, encoded by SLC15A1 or SLC15A2. Closed in the default model.
- 1-Gamma-Linolenoyl-Cholesterol, Cholesterol-Ester (18:3, Delta 6, 9, 12) [extracellular] → 1-Gamma-Linolenoyl-Cholesterol, Cholesterol-Ester (18:3, Delta 6, 9, 12) [cytosol]. Transport of 1-Gamma-Linolenoyl-Cholesterol, Cholesterol-Ester (18:3, Delta 6, 9, 12), no gene assigned. Closed in the default model.
- 1-Gamma-Linolenoyl-Cholesterol, Cholesterol-Ester (18:3, Delta 6, 9, 12) [cytosol] → 1-Gamma-Linolenoyl-Cholesterol, Cholesterol-Ester (18:3, Delta 6, 9, 12) [lysosome]. Intracellular Transport of 1-Gamma-Linolenoyl-Cholesterol, Cholesterol-Ester (18:3, Delta 6, 9, 12), no gene assigned. Closed in the default model.
- 1-Linoleoyl-Cholesterol, Cholesterol-Ester (18:2, Delta 9, 12) [extracellular] → 1-Linoleoyl-Cholesterol, Cholesterol-Ester (18:2, Delta 9, 12) [cytosol]. Transport of 1-Gamma-Linolenoyl-Cholesterol, Cholesterol-Ester (18:2, Delta 9, 12), no gene assigned. Closed in the default model.
- 1-Linoleoyl-Cholesterol, Cholesterol-Ester (18:2, Delta 9, 12) [cytosol] → 1-Linoleoyl-Cholesterol, Cholesterol-Ester (18:2, Delta 9, 12) [lysosome]. Intracellular Transport of 1-Linoleoyl-Cholesterol, Cholesterol-Ester (18:2, Delta 9, 12), no gene assigned. Closed in the default model.
- 1-Vaccenoyl-Cholesterol, Cholesterol-Ester (18:1, Delta 11) [extracellular] → 1-Vaccenoyl-Cholesterol, Cholesterol-Ester (18:1, Delta 11) [cytosol]. Transport of 1-Vaccenoyl-Cholesterol, Cholesterol-Ester (18:1, Delta 11), no gene assigned. Closed in the default model.
- 1-Vaccenoyl-Cholesterol, Cholesterol-Ester (18:1, Delta 11) [cytosol] → 1-Vaccenoyl-Cholesterol, Cholesterol-Ester (18:1, Delta 11) [lysosome]. Intracellular Transport of 1-Vaccenoyl-Cholesterol, Cholesterol-Ester (18:1, Delta 11), no gene assigned. Closed in the default model.
- 1-Timnodnoyl-Cholesterol, Cholesterol-Ester (20:5, Delta 5,8,11,14,17) [extracellular] → 1-Timnodnoyl-Cholesterol, Cholesterol-Ester (20:5, Delta 5,8,11,14,17) [cytosol]. Transport of 1-Timnodnoyl-Cholesterol, Cholesterol-Ester (20:5, Delta 5, 8, 11, 14, 17), no gene assigned. Closed in the default model.
- 1-Timnodnoyl-Cholesterol, Cholesterol-Ester (20:5, Delta 5,8,11,14,17) [cytosol] → 1-Timnodnoyl-Cholesterol, Cholesterol-Ester (20:5, Delta 5,8,11,14,17) [lysosome]. Intracellular Transport of 1-Timnodnoyl-Cholesterol, Cholesterol-Ester (20:5, Delta 5, 8, 11, 14, 17), no gene assigned. Closed in the default model.
- Cholesteryl Arachidonate, Cholesterol-Ester (20:4, Delta 5,8,11,14) [extracellular] → Cholesteryl Arachidonate, Cholesterol-Ester (20:4, Delta 5,8,11,14) [cytosol]. Transport of Cholesteryl Arachidonate, Cholesterol-Ester (20:4, Delta 5, 8, 11, 14), no gene assigned. Closed in the default model.
- Cholesteryl Arachidonate, Cholesterol-Ester (20:4, Delta 5,8,11,14) [cytosol] → Cholesteryl Arachidonate, Cholesterol-Ester (20:4, Delta 5,8,11,14) [lysosome]. Intracellular Transport of Cholesteryl Arachidonate, Cholesterol-Ester (20:4, Delta 5, 8, 11, 14), no gene assigned. Closed in the default model.
- Cholesteryl Docosahexanoate, Cholesterol-Ester (22:6, Delta 4,7,10,13,16,19) [extracellular] → Cholesteryl Docosahexanoate, Cholesterol-Ester (22:6, Delta 4,7,10,13,16,19) [cytosol]. Transport of Cholesteryl Docosahexanoate, Cholesterol-Ester (22:6, Delta 4, 7, 10, 13, 16, 19), no gene assigned. Closed in the default model.
- Cholesteryl Docosahexanoate, Cholesterol-Ester (22:6, Delta 4,7,10,13,16,19) [cytosol] → Cholesteryl Docosahexanoate, Cholesterol-Ester (22:6, Delta 4,7,10,13,16,19) [lysosome]. Intracellular Transport of Cholesteryl Docosahexanoate, Cholesterol-Ester (22:6, Delta 4, 7, 10, 13, 16, 19), no gene assigned. Closed in the default model.
- 3-Hydroxy Butyryl Carnitine [extracellular] ⇌ 3-Hydroxy Butyryl Carnitine [cytosol]. Transport of 3-Hydroxy Butyryl Carnitine, no gene assigned.
- 3-Hydroxydodecanoylcarnitine [extracellular] ⇌ 3-Hydroxydodecanoylcarnitine [cytosol]. Transport of 3-Hydroxydodecanoylcarnitine, no gene assigned.
- 3-Hydroxydecanoylcarnitine [extracellular] ⇌ 3-Hydroxydecanoylcarnitine [cytosol]. Transport of 3-Hydroxydecanoylcarnitine, no gene assigned.
- 3-Hydroxyhexadecenoylcarnitine [extracellular] ⇌ 3-Hydroxyhexadecenoylcarnitine [cytosol]. Transport of 3-Hydroxyhexadecenoylcarnitine, no gene assigned.
- 3-Hydroxyhexadecanoylcarnitine [extracellular] ⇌ 3-Hydroxyhexadecanoylcarnitine [cytosol]. Transport of 3-Hydroxyhexadecanoylcarnitine, no gene assigned.
- 3-Hydroxy-Isovaleryl Carnitine [extracellular] ⇌ 3-Hydroxy-Isovaleryl Carnitine [cytosol]. Transport of 3-Hydroxy-Isovaleryl Carnitine, no gene assigned.
- 3-Hydroxyoctadecadienoylcarnitine [extracellular] ⇌ 3-Hydroxyoctadecadienoylcarnitine [cytosol]. Transport of 3-Hydroxyoctadecadienoylcarnitine, no gene assigned.
- 3-Hydroxyoctadecanoyl Carnitine [extracellular] ⇌ 3-Hydroxyoctadecanoyl Carnitine [cytosol]. Transport of 3-Hydroxyoctadecanoyl Carnitine, no gene assigned.
- 3-Hydroxy-Octadecenoyl Carnitine [extracellular] → 3-Hydroxy-Octadecenoyl Carnitine [cytosol]. Transport of 3-Hydroxy-Octadecenoyl Carnitine, no gene assigned. Closed in the default model.
- 3-Hydroxy-Tetradecanoyl Carnitine [extracellular] ⇌ 3-Hydroxy-Tetradecanoyl Carnitine [cytosol]. Transport of 3-Hydroxy-Tetradecanoyl Carnitine, no gene assigned.
- 3-Hydroxy Tetradecenoyl-7-Carnitine [extracellular] ⇌ 3-Hydroxy Tetradecenoyl-7-Carnitine [cytosol]. Transport of 3-Hydroxy Tetradecenoyl-7-Carnitine, no gene assigned.
- 3-Hydroxy Trans7,10-Hexadecadienoyl Carnitine [extracellular] ⇌ 3-Hydroxy Trans7,10-Hexadecadienoyl Carnitine [cytosol]. Transport of 3-Hydroxy Trans7, 10-Hexadecadienoyl Carnitine, no gene assigned.
- 3-Hydroxy Trans5,8Tetradecadienoyl Carnitine [extracellular] ⇌ 3-Hydroxy Trans5,8Tetradecadienoyl Carnitine [cytosol]. Transport of 3-Hydroxy Trans5, 8Tetradecadienoyl Carnitine, no gene assigned.
- Decenoyl Carnitine [extracellular] → Decenoyl Carnitine [cytosol]. Transport of Decenoyl Carnitine, no gene assigned. Closed in the default model.
- Decanoyl Carnitine [extracellular] ⇌ Decanoyl Carnitine [cytosol]. Transport of Decanoyl Carnitine, no gene assigned.
- Sebacoyl Carnitine [extracellular] ⇌ Sebacoyl Carnitine [cytosol]. Transport of Sebacoyl Carnitine, no gene assigned.
- Dodecanedioyl Carnitine [extracellular] ⇌ Dodecanedioyl Carnitine [cytosol]. Transport of Dodecanedioyl Carnitine, no gene assigned.
- Hexadecanedioic Acid Mono-L-Carnitine Ester [extracellular] ⇌ Hexadecanedioic Acid Mono-L-Carnitine Ester [cytosol]. Transport of Hexadecanedioic Acid Mono-L-Carnitine Ester, no gene assigned.
- Malonyl Carnitine [extracellular] → Malonyl Carnitine [cytosol]. Transport of Malonyl Carnitine, no gene assigned. Closed in the default model.
- Succinyl Carnitine [extracellular] → Succinyl Carnitine [cytosol]. Transport of Succinyl Carnitine, no gene assigned. Closed in the default model.
- Tiglyl Carnitine [extracellular] ⇌ Tiglyl Carnitine [cytosol]. Transport of Tiglyl Carnitine, no gene assigned.
- Glutaryl Carnitine [extracellular] ⇌ Glutaryl Carnitine [cytosol]. Transport of Glutaryl Carnitine, no gene assigned.
- Adipoyl Carnitine [extracellular] ⇌ Adipoyl Carnitine [cytosol]. Transport of Adipoyl Carnitine, no gene assigned.
- Octenoyl Carnitine [extracellular] → Octenoyl Carnitine [cytosol]. Transport of Octenoyl Carnitine, no gene assigned. Closed in the default model.
- L-octanoylcarnitine [extracellular] ⇌ L-octanoylcarnitine [cytosol]. Transport of Octanoyl Carnitine, no gene assigned.
- Suberyl Carnitine [extracellular] ⇌ Suberyl Carnitine [cytosol]. Transport of Suberyl Carnitine, no gene assigned.
- Lauroyl Carnitine [extracellular] → Lauroyl Carnitine [cytosol]. Transport of Lauroyl Carnitine, no gene assigned. Closed in the default model.
- Dodecenoyl Carnitine [extracellular] → Dodecenoyl Carnitine [cytosol]. Transport of Dodecenoyl Carnitine, no gene assigned. Closed in the default model.
- Decadienoyl Carnitine [extracellular] → Decadienoyl Carnitine [cytosol]. Transport of Decadienoyl Carnitine, no gene assigned. Closed in the default model.
- Isovaleryl Carnitine [extracellular] ⇌ Isovaleryl Carnitine [cytosol]. Transport of Isovaleryl Carnitine, no gene assigned.
- Tetradecadienoyl Carnitine [extracellular] → Tetradecadienoyl Carnitine [cytosol]. Transport of Tetradecadienoyl Carnitine, no gene assigned. Closed in the default model.
- Tetradecenoyl Carnitine [extracellular] → Tetradecenoyl Carnitine [cytosol]. Transport of Tetradecenoyl Carnitine, no gene assigned. Closed in the default model.
- hippurate [mitochondria] → hippurate [cytosol]. Intracellular Transport for Benzoyl-Glycine, no gene assigned. Closed in the default model.
- hippurate [cytosol] ⇌ hippurate [extracellular]. Transport of Hippurate (Benzoylglycine), Extracellular, no gene assigned.
- phenylacetylglycine [mitochondria] → phenylacetylglycine [cytosol]. Transport of Phenylacetylglycine, Mitochondrial, no gene assigned. Closed in the default model.
- phenylacetylglycine [cytosol] → phenylacetylglycine [extracellular]. Transport of phenylacetylglycine, no gene assigned. PMID 19072164. Closed in the default model.
- Hexanoate (N-C6:0) [mitochondria] → Hexanoate (N-C6:0) [cytosol]. Transport of Hexanoate (N-C6:0), Mitochondrial, no gene assigned. Closed in the default model.
- Hexanoate (N-C6:0) [cytosol] → Hexanoate (N-C6:0) [extracellular]. Transport of Hexanoate (N-C6:0), Extracellular, no gene assigned. Closed in the default model.
- Hexanoate (N-C6:0) [peroxisome] → Hexanoate (N-C6:0) [cytosol]. Transport of Hexanoate (N-C6:0), Peroxisome, no gene assigned. Closed in the default model.
- phenylacetaldehyde [cytosol] → phenylacetaldehyde [mitochondria]. Intracellular Transport of Pacald, no gene assigned. Closed in the default model.
- L-Homocystine [cytosol] ⇌ L-Homocystine [extracellular]. Transport of Homocystine, no gene assigned.
- 3 3-methoxytyramine [cytosol] + 2 ATP [cytosol] + 2 H2O [cytosol] → 2 ADP [cytosol] + 2 H+ [cytosol] + 2 Pi [cytosol] + 3 3-methoxytyramine [extracellular]. 3-Methoxytyramine Secretion via Secretory Vesicle (ATP Driven), no gene assigned. PMID 21749716. Closed in the default model.
- homocysteine [extracellular] ⇌ homocysteine [cytosol]. Homocysteine Transport, Extracellular, no gene assigned. PMID 21749716.
- H+ [extracellular] → H+ [cytosol]. Proton Diffusion, no gene assigned. PMID 21749716. Closed in the default model.
- thiamin-P [extracellular] → thiamin-P [cytosol]. Thiamine Monophosphate Transport (Passive - Red Blood Cell), no gene assigned. PMID 21749716. Closed in the default model.
- core 4 [Golgi apparatus] → core 4 [extracellular]. Core4 (Mucin O-Glycan) Export, no gene assigned. PMID 25901891. Closed in the default model.
- core 5 [Golgi apparatus] → core 5 [extracellular]. Core5 (Mucin O-Glycan) Export, no gene assigned. PMID 25901891. Closed in the default model.
- core 7 [Golgi apparatus] → core 7 [extracellular]. Core7 (Mucin O-Glycan) Export, no gene assigned. PMID 25901891. Closed in the default model.
- core 8 [Golgi apparatus] → core 8 [extracellular]. Core8 (Mucin O-Glycan) Export, no gene assigned. PMID 25901891. Closed in the default model.
- disialyl-T antigen [Golgi apparatus] → disialyl-T antigen [extracellular]. Dst_Antigen (Mucin O-Glycan) Export, no gene assigned. PMID 25901891.
- de-Fuc form of PA6 (wo peptide linkage) [extracellular] ⇌ de-Fuc form of PA6 (wo peptide linkage) [cytosol]. De-Fuc Form of Pa6 (W/O Peptide Linkage) Transport, Lysosome to Extracellular, no gene assigned. PMID 25901891.
- sialyl-Tn antigen [Golgi apparatus] → sialyl-Tn antigen [extracellular]. Stn_Antigen (Mucin O-Glycan) Export, no gene assigned. PMID 25901891.
- F1alpha [extracellular] ⇌ F1alpha [lysosome]. Transport of F1Alpha, Lysosomal (EC 6.2.1.2), no gene assigned.
- F1alpha [extracellular] ⇌ F1alpha [Golgi apparatus]. Transport of F1Alpha, Golgi Apparatus, no gene assigned.
- F1alpha [Golgi apparatus] → F1alpha [lysosome]. MAR08259, no gene assigned. Closed in the default model.
- glcnac-alpha-1,4-core 1 [Golgi apparatus] → glcnac-alpha-1,4-core 1 [cytosol]. Transport of gncore  1, Golgi Apparatus, no gene assigned. Closed in the default model.
- glcnac-alpha-1,4-core 1 [cytosol] → glcnac-alpha-1,4-core 1 [extracellular]. Extracellular Transport of gncore  1, no gene assigned. Closed in the default model.
- 4-hydroxyphenyllactate [cytosol] + H+ [cytosol] → H+ [mitochondria] + 4-hydroxyphenyllactate [mitochondria]. Transport of 3-(4-Hydroxyphenyl)Lactate, Mitochondrial, no gene assigned. Closed in the default model.
- 3-hydroxyisobutyrate [mitochondria] → 3-hydroxyisobutyrate [cytosol]. Transport of 3-Hydroxy-Isobutyrate, Mitochondrial, no gene assigned.
- 3-hydroxyisobutyrate [cytosol] ⇌ 3-hydroxyisobutyrate [extracellular]. Transport of 3-Hydroxy-2-Methylpropanoate, Diffusion (EC 3.1.1.4), no gene assigned.
- hydracrylate [cytosol] ⇌ hydracrylate [mitochondria]. Transport of 3-Hydroxypropionate, Mitochondrial, no gene assigned.
- N-acetyl-L-glutamate [cytosol] ⇌ N-acetyl-L-glutamate [mitochondria]. Transport of N-Acetyl-L-Glutamate, Mitochondrial (EC 6.2.1.2), no gene assigned.
- homoserine [mitochondria] → homoserine [cytosol]. Transport of L-Homoserine, Mitochondrial, no gene assigned. Closed in the default model.
- PGP-CL pool [mitochondria] → PGP-CL pool [cytosol]. Transport of Phosphatidyl Glycerol Phosphate, Mitochondrial (EC 6.2.1.2), no gene assigned. Closed in the default model.
- O-methylhippurate [cytosol] ⇌ O-methylhippurate [extracellular]. Transport of O-Methylhippurate, Extracellular, no gene assigned. PMID 4436409.
- prostaglandin E2 [mitochondria] → prostaglandin E2 [cytosol]. Transport of Prostaglandin E2, Mitochondrial, no gene assigned. Closed in the default model.
- lathosterol [cytosol] ⇌ lathosterol [endoplasmic reticulum]. Transport of 5Alpha-Cholest-7-En-3Beta-Ol, Endoplasmatic Reticulum, no gene assigned.
- PG-CL pool [mitochondria] → PG-CL pool [cytosol]. Transport of Phosphatidylglycerol, Endoplasmatic Reticulum, no gene assigned. Closed in the default model.
- PG-CL pool [extracellular] ⇌ PG-CL pool [cytosol]. Phosphatidylglycerol Transport (EC 3.1.3.18), no gene assigned. PMID 2164460, 6290284.
- ATP [cytosol] + H2O [cytosol] + PG-CL pool [cytosol] → ADP [cytosol] + H+ [cytosol] + Pi [cytosol] + PG-CL pool [extracellular]. Phosphatidylglycerol Transport by ABCa3, encoded by ABCA3. Closed in the default model.
- glycogenin G4G4 [cytosol] ⇌ glycogenin G4G4 [extracellular]. Transport of Phosphorylase-Limit Dextrin, no gene assigned.
- 3alpha,7alpha-dihydroxy-5beta-cholestanate [cytosol] + ATP [cytosol] + H2O [cytosol] → ADP [cytosol] + H+ [cytosol] + Pi [cytosol] + 3alpha,7alpha-dihydroxy-5beta-cholestanate [extracellular]. Transport of 3Alpha, 7Alpha-Dihydroxy-5Beta-Cholestanate, Active Transport, encoded by ABCB11 or ABCC3 or ABCC11. PMID 19498215. Closed in the default model.
- 3alpha,7alpha-dihydroxy-5beta-cholestanate [cytosol] + Na+ [cytosol] ⇌ Na+ [extracellular] + 3alpha,7alpha-dihydroxy-5beta-cholestanate [extracellular]. Transport of 3Alpha, 7Alpha-Dihydroxy-5Beta-Cholestanate, Sodium Symport, encoded by SLC10A1. PMID 19498215.
- 3alpha,7alpha,12alpha-trihydroxy-5beta-cholestanate [cytosol] + ATP [cytosol] + H2O [cytosol] → ADP [cytosol] + H+ [cytosol] + Pi [cytosol] + 3alpha,7alpha,12alpha-trihydroxy-5beta-cholestanate [extracellular]. Transport of 3Alpha, 7Alpha, 12Alpha-Trihydroxy-5Beta-Cholestanoate, Active Transport, encoded by ABCB11 or ABCC3 or ABCC11. PMID 19498215. Closed in the default model.
- 3alpha,7alpha,12alpha-trihydroxy-5beta-cholestanate [cytosol] + Na+ [cytosol] ⇌ Na+ [extracellular] + 3alpha,7alpha,12alpha-trihydroxy-5beta-cholestanate [extracellular]. Transport of 3Alpha, 7Alpha, 12Alpha-Trihydroxy-5Beta-Cholestanoate, Sodium Symport, encoded by SLC10A1. PMID 19498215.
- 5beta-cholestane-3alpha,7alpha,26-triol [cytosol] + ATP [cytosol] + H2O [cytosol] → ADP [cytosol] + H+ [cytosol] + Pi [cytosol] + 5beta-cholestane-3alpha,7alpha,26-triol [extracellular]. Transport of 5Beta-Cholestane-3Alpha, 7Alpha, 26-Triol, Active Transport, encoded by ABCB11 or ABCC3 or ABCC11. PMID 19498215. Closed in the default model.
- 5beta-cholestane-3alpha,7alpha,26-triol [cytosol] + Na+ [cytosol] → Na+ [extracellular] + 5beta-cholestane-3alpha,7alpha,26-triol [extracellular]. Transport of 5Beta-Cholestane-3Alpha, 7Alpha, 26-Triol, Sodium Symport, encoded by SLC10A1. PMID 19498215. Closed in the default model.
- ATP [cytosol] + H2O [cytosol] + 7-Ketolithocholate [cytosol] → ADP [cytosol] + H+ [cytosol] + Pi [cytosol] + 7-Ketolithocholate [extracellular]. Transport of 7-Ketolithocholate, Active Transport, encoded by ABCB11 or ABCC3 or ABCC11. PMID 19498215. Closed in the default model.
- Na+ [cytosol] + 7-Ketolithocholate [cytosol] → Na+ [extracellular] + 7-Ketolithocholate [extracellular]. Transport of 7-Ketolithocholate, Sodium Symport, encoded by SLC10A1. PMID 19498215. Closed in the default model.
- H+ [extracellular] + Glycylleucine [extracellular] → H+ [cytosol] + Glycylleucine [cytosol]. Transport of Glycylleucine by the Apical Pept1 Amino Acid Transporters, encoded by SLC15A1. PMID 7858848, 14965252, 14977407, 10330047.
- H+ [extracellular] + phenylpyruvate [extracellular] ⇌ H+ [cytosol] + phenylpyruvate [cytosol]. Transport of Phenylpyruvate via Proton Symport, encoded by SLC16A7 or SLC16A3 or SLC16A1. PMID 4418160.
- H+ [mitochondria] + phenylpyruvate [mitochondria] ⇌ H+ [cytosol] + phenylpyruvate [cytosol]. Transport of Phenylpyruvate via Proton Symport, Mitochondrial, encoded by MPC1 and MPC2. PMID 22883228, 25748677.
- vanillylmandelate [cytosol] → vanillylmandelate [extracellular]. Transport 3-Methoxy-4-Hydroxymandelate, Extracellular, no gene assigned. PMID 15317907.
- glyoxalate [cytosol] → glyoxalate [extracellular]. Transport of Glyoxylate, Extracellular, no gene assigned. PMID 17055076, 23966945.
- 2-methylbutyrylglycine [mitochondria] → 2-methylbutyrylglycine [cytosol]. 2-Methylbutyrylglycine Transport, Mitochondrial, no gene assigned. Closed in the default model.
- 3-methylcrotonoylglycine [mitochondria] → 3-methylcrotonoylglycine [cytosol]. 3-Methyl-Crotonyl-Glycine Transport, Mitochondrial, no gene assigned. Closed in the default model.
- isovalerylglycine [mitochondria] → isovalerylglycine [cytosol]. Isovalerylglycine Transport, Mitochondrial, no gene assigned.
- N-Acetyl-Tyrosine [mitochondria] → N-Acetyl-Tyrosine [cytosol]. Transport of N-Acetyl-Tyrosine into Cytosol, no gene assigned. PMID 7705801, 2507878, 11005799. Closed in the default model.
- N-Acetyl-Tyrosine [cytosol] → N-Acetyl-Tyrosine [extracellular]. Secretion of N-Acetyl-Tyrosine, no gene assigned. PMID 7705801, 2507878, 11005799. Closed in the default model.
- Succinylacetone [cytosol] → Succinylacetone [extracellular]. Transport of Succinylacetone, no gene assigned.
- N-Acetylvanilalanine [mitochondria] → N-Acetylvanilalanine [cytosol]. Transport of Acetyl-Vanilalanine, no gene assigned. Closed in the default model.
- N-Acetylvanilalanine [cytosol] → N-Acetylvanilalanine [extracellular]. Secretion of Acetyl-Vanilalanine, no gene assigned. Closed in the default model.
- Vanil-Lactate [cytosol] → Vanil-Lactate [extracellular]. Secretion of Vanil-Lactate, no gene assigned. Closed in the default model.
- 2-Hydroxy-3-Methyl-Valerate [cytosol] ⇌ 2-Hydroxy-3-Methyl-Valerate [extracellular]. Transport of 2-Hydroxy-3-Methyl-Valerate, no gene assigned.
- 2-Hydroxy-Isovalerate [cytosol] ⇌ 2-Hydroxy-Isovalerate [extracellular]. Transport of 2-Hydroxy-Isovalerate, no gene assigned.
- 2-Methyl-3-Hydroxy-Butyrate [mitochondria] → 2-Methyl-3-Hydroxy-Butyrate [cytosol]. Transport of 2-Methyl-3-Hydroxy-Butyrate, Mitochondrial, no gene assigned. Closed in the default model.
- 2-Methyl-3-Hydroxy-Butyrate [cytosol] → 2-Methyl-3-Hydroxy-Butyrate [extracellular]. Transport of 2-Methyl-3-Hydroxy-Butyrate, Extracellular, no gene assigned. Closed in the default model.
- 2-Methyl-3-Oxo-Valerate [mitochondria] → 2-Methyl-3-Oxo-Valerate [cytosol]. Transport of 2-Methyl-3-Oxo-Valerate, Mitochondrial, no gene assigned.
- 2-Methyl-3-Hydroxy-Valerate [cytosol] → 2-Methyl-3-Hydroxy-Valerate [extracellular]. Transport of 2-Methyl-3-Hydroxy-Valerate, no gene assigned.
- 3-Hydroxy-3-Methyl-Glutarate [cytosol] → 3-Hydroxy-3-Methyl-Glutarate [extracellular]. Transport of 3-Hydroxy-3-Methyl-Glutarate, no gene assigned.
- 3-Methyl-Glutaconate [mitochondria] → 3-Methyl-Glutaconate [cytosol]. Transport of 3-Methyl-Glutaconate, Mitochondrial, no gene assigned. Closed in the default model.
- 3-Methyl-Glutaconate [cytosol] → 3-Methyl-Glutaconate [extracellular]. Transport of 3-Methyl-Glutaconate, Extracellular, no gene assigned. Closed in the default model.
- 3-Methyl-Glutarate [cytosol] → 3-Methyl-Glutarate [extracellular]. Transport of 3-Methyl-Glutarate, no gene assigned. Closed in the default model.
- Propionyl-Glycine [mitochondria] → Propionyl-Glycine [cytosol]. Transport of Propionyl-Glycine, Mitochondrial, no gene assigned. Closed in the default model.
- Propionyl-Glycine [cytosol] → Propionyl-Glycine [extracellular]. Transport of Propionyl-Glycine, Extracellular, no gene assigned. Closed in the default model.
- Mevalonate-Lactone [cytosol] → Mevalonate-Lactone [extracellular]. Transport of Mevalonate-Lactone, no gene assigned. PMID 11522061. Closed in the default model.
- Tiglyl Glycine [mitochondria] → Tiglyl Glycine [cytosol]. Transport of Tiglylglycine, Mitochondrial, no gene assigned. Closed in the default model.
- Tiglyl Glycine [cytosol] → Tiglyl Glycine [extracellular]. Transport of Tiglylglycine, Extracellular, no gene assigned. Closed in the default model.
- 3-Hydroxy-Glutarate [mitochondria] → 3-Hydroxy-Glutarate [cytosol]. Transport of 3-Hydroxy-Glutarate, Mitochondrial, no gene assigned. PMID 16573641, 18348873, 16111821.
- 3-Hydroxy-Glutarate [cytosol] → 3-Hydroxy-Glutarate [extracellular]. Transport of 3-Hydroxy-Glutarate, Extracellular, no gene assigned. PMID 16573641, 18348873, 16111821. Closed in the default model.
- Glutaconate [mitochondria] → Glutaconate [cytosol]. Transport of Glutaconate, Mitochondrial, no gene assigned. PMID 15922108. Closed in the default model.
- Glutaconate [cytosol] → Glutaconate [extracellular]. Transport of Glutaconate, Extracellular, no gene assigned. PMID 15922108. Closed in the default model.
- 3-Hydroxyisovaleric Acid [mitochondria] → 3-Hydroxyisovaleric Acid [cytosol]. Transport of 3-Hydroxy-Isovalerate, Mitochondrial, no gene assigned. PMID 4684367, 7116632. Closed in the default model.
- 3-Hydroxyisovaleric Acid [cytosol] → 3-Hydroxyisovaleric Acid [extracellular]. Transport of 3-Hydroxy-Isovalerate, Extracellular, no gene assigned. PMID 4684367, 7116632. Closed in the default model.
- 3-Hydroxy-Adipate [peroxisome] → 3-Hydroxy-Adipate [cytosol]. Transport of 3-Hydroxy-Adipate, Peroxisomal, no gene assigned. PMID 2739576.
- 3-Hydroxy-Adipate [cytosol] → 3-Hydroxy-Adipate [extracellular]. Transport of 3-Hydroxy-Adipate, Extracellular, no gene assigned. PMID 2739576.
- 3-Hydroxy-Sebacic Acid [peroxisome] → 3-Hydroxy-Sebacic Acid [cytosol]. Transportof 3-Hydroxy-Sebacic Acid, Peroxisomal, no gene assigned. PMID 8295400, 14708889, 1444166.
- 3-Hydroxy-Sebacic Acid [cytosol] → 3-Hydroxy-Sebacic Acid [extracellular]. Transport of 3-Hydroxy-Sebacic Acid, Extracellular (EC 2.3.1.1), no gene assigned. PMID 8295400, 14708889, 1444166.
- 3-Hydoxy-Suberic Acid [peroxisome] → 3-Hydoxy-Suberic Acid [cytosol]. Transport of 3-Hydoxy-Suberic Acid, Peroxisomal, no gene assigned. PMID 2001377.
- 3-Hydoxy-Suberic Acid [cytosol] → 3-Hydoxy-Suberic Acid [extracellular]. Transport of 3-Hydoxy-Suberic Acid, Extracellular, no gene assigned. PMID 2001377.
- 5-Hydroxyhexanoic Acid [cytosol] → 5-Hydroxyhexanoic Acid [extracellular]. Transport of 5-Hydroxy-Hexanoate, Extracellular (EC 2.6.1.2), no gene assigned. PMID 8371066. Closed in the default model.
- 7-Hydroxy-Octanoate [cytosol] → 7-Hydroxy-Octanoate [extracellular]. Transport of 7-Hydroxy-Octanoate, Extracellular, no gene assigned. PMID 8799296, 2094705. Closed in the default model.
- Ethylmalonic Acid [cytosol] → Ethylmalonic Acid [extracellular]. Transport of Ethylmalonic Acid, no gene assigned. PMID 500826, 8283379, 22133302, 8725270. Closed in the default model.
- Hexanoyl-Glycine [cytosol] → Hexanoyl-Glycine [extracellular]. Transport of Hexanoyl-Glycine, no gene assigned. PMID 500826, 8283379, 22133302, 8725270. Closed in the default model.
- Methyl-Succinate [cytosol] → Methyl-Succinate [extracellular]. Transport of Methyl-Succinate, no gene assigned. PMID 8799296, 2094705. Closed in the default model.
- Suberyl-Glycine [cytosol] → Suberyl-Glycine [extracellular]. Transport of Suberyl-Glycine, no gene assigned. PMID 2775902, 947635. Closed in the default model.
- 4-Hydroxy-Butyrate [mitochondria] → 4-Hydroxy-Butyrate [cytosol]. Transport of 4-Hydroxy-Butyrate, Mitochondrial, no gene assigned. PMID 9553943, 3126356.
- 4-Hydroxy-Butyrate [cytosol] → 4-Hydroxy-Butyrate [extracellular]. Transport of 4-Hydroxy-Butyrate, Extracellular, no gene assigned. PMID 9553943, 3126356.
- 1-alkyl-2-lysoglycerol-3-phosphocholine [cytosol] + ATP [cytosol] + H2O [cytosol] → 1-alkyl-2-lysoglycerol-3-phosphocholine [extracellular] + ADP [cytosol] + H+ [cytosol] + Pi [cytosol]. 1-Alkyl 2-Acylglycerol 3-Phosphocholine Transport (EC 3.6.3.44, 3.6.3.1), encoded by ABCB4 or ATP8B1 or ATP8B2 or ABCA1 or ATP10A. PMID 9070263, 11355874, 25947375. Closed in the default model.
- 2-acetyl-1-alkyl-sn-glycero-3-phosphocholine [cytosol] + ATP [cytosol] + H2O [cytosol] → 2-acetyl-1-alkyl-sn-glycero-3-phosphocholine [extracellular] + ADP [cytosol] + H+ [cytosol] + Pi [cytosol]. Transport of 1-Alkyl 2-Acteylglycerol 3-Phosphocholine (EC 3.6.3.44, 3.6.3.1), encoded by ABCB4 or ATP8B1 or ATP8B2 or ABCA1 or ATP10A. PMID 9070263, 11355874, 25947375. Closed in the default model.
- SM pool [cytosol] → SM pool [extracellular]. Transport of Sphingomyeline, no gene assigned. Closed in the default model.
- ATP [cytosol] + digalactosylceramidesulfate [cytosol] + H2O [cytosol] → ADP [cytosol] + digalactosylceramidesulfate [extracellular] + H+ [cytosol] + Pi [cytosol]. Extracellular Transport of Digalactosylceramidesulfate, Active Transport (EC 3.6.3.44), encoded by ABCB1 or ABCC1.
- ATP [cytosol] + H2O [cytosol] + SM pool [cytosol] → ADP [cytosol] + H+ [cytosol] + Pi [cytosol] + SM pool [extracellular]. Extracellular Transport of Sphingomyeline, Active Transport (EC 3.6.3.44), encoded by ABCB1 or ABCC1.
- 2-Hydroxy-Glutarate [cytosol] → 2-Hydroxy-Glutarate [extracellular]. Transport of 2-Hydroxy-Glutarate, Extracellular, no gene assigned. PMID 16573641. Closed in the default model.
- Glutarate [cytosol] → Glutarate [extracellular]. Transport of Glutarate, Extracellular, no gene assigned. Closed in the default model.